ROS detoxification in Homo sapiens
Subsystem of recon3d_qflux_pre190612 (kemplab/FBA-pipeline), a genome-scale metabolic model of Homo sapiens. It holds 12 reactions and 9 genes.

1. Catalase (CATm), EC 1.11.1.6
   2 Hydrogen Peroxide => 2 Water + Oxygen  (mitochondrion)
   Genes: CAT

2. Superoxide Dismutase (SPODMm), EC 1.15.1.1
   2 Proton + 2 Superoxide => Oxygen + Hydrogen Peroxide  (mitochondrion)
   Genes: SOD2
   Note: TV (8-15-2003)

3. Superoxide Dismutase, Nuclear (SPODMn), EC 1.15.1.1
   2 Proton + 2 Superoxide => Hydrogen Peroxide + Oxygen  (nucleus)
   Genes: SOD1

4. Superoxide Dismutase, Peroxisome (SPODMx), EC 1.15.1.1
   2 Proton + 2 Superoxide => Oxygen + Hydrogen Peroxide  (peroxisome)
   Genes: SOD1

5. Hydrogen-Peroxide:Hydrogen-Peroxide Oxidoreductase Ec:1.11.1.6 (r0010)
   2 Hydrogen Peroxide => 2 Water + Oxygen  (cytosol)
   Genes: CAT

6. Catalase (CATr)
   2 Hydrogen Peroxide => 2 Water + Oxygen  (endoplasmic reticulum)

7. Bilirubin-Glucuronoside:Bilirubin-Glucuronoside D-Glucuronosyltransferase (HMR_4767), EC 2.4.1.95
   Bis(Beta-Glucosyluronate)Bilirubin + Bilirubin => 2 Mono(Glucosyluronic Acid)Bilirubin  (endoplasmic reticulum)

8. NADPH oxidase, cytoplasm to extracellular (NOXce), EC 1.6.3.1
   2 Oxygen [cytosol] + Nicotinamide Adenine Dinucleotide Phosphate - Reduced [cytosol] => Proton [cytosol] + Nicotinamide Adenine Dinucleotide Phosphate [cytosol] + 2 Superoxide [extracellular space]
   Genes: (CYBB) or (NOX1) or (NOX3) or (NOX5)

9. Superoxide Dismutase, Extracellular (SPODMe), EC 1.15.1.1
   2 Proton + 2 Superoxide => Hydrogen Peroxide + Oxygen  (extracellular space)
   Genes: SOD3

10. NADPH oxidase, nucleus to cytoplasm (NOXnc), EC 1.6.3.1
   2 Oxygen [nucleus] + Nicotinamide Adenine Dinucleotide Phosphate - Reduced [nucleus] + Nicotinamide Adenine Dinucleotide Phosphate - Reduced [nucleus] => 2 Superoxide [cytosol] + Proton [nucleus] + Nicotinamide Adenine Dinucleotide Phosphate [nucleus] + Nicotinamide Adenine Dinucleotide Phosphate [nucleus]
   Genes: NOX4

11. Superoxide Dismutase (SPODM), EC 1.15.1.1
   2 Proton + 2 Superoxide => Oxygen + Hydrogen Peroxide  (cytosol)
   Genes: SOD1

12. NADPH oxidase, endoplasmic reticulum to cytoplasm (NOXrc), EC 1.6.3.1
   2 Oxygen [endoplasmic reticulum] + Nicotinamide Adenine Dinucleotide Phosphate - Reduced [endoplasmic reticulum] => 2 Superoxide [cytosol] + Proton [endoplasmic reticulum] + Nicotinamide Adenine Dinucleotide Phosphate [endoplasmic reticulum]
   Genes: NOX4